One subsystem of Achromobacter xylosoxidans GCA_042235685.1 (cristalzucsd/Achromobacter_xylosoxidans), a genome-scale metabolic model of Achromobacter xylosoxidans: 19 reactions and 23 genes.
The model file names no subsystems; reactions are grouped by the subsystem or pathway that their identifiers have in BiGG, VMH, KEGG or MetaCyc, so a group may be only a fragment of its pathway.

1. Succinyl-diaminopimelate desuccinylase, EC 3.5.1.18
   N-Succinyl-LL-2,6-diaminoheptanedioate + H2O -> LL-2,6-Diaminoheptanedioate + Succinate  (cytoplasm)
   Genes: G_XHF48901__46__1

2. Diaminopimelate epimerase, EC 5.1.1.7
   LL-2,6-Diaminoheptanedioate <-> Meso-2,6-Diaminoheptanedioate  (cytoplasm)
   Genes: G_XHF45221__46__1

3. Diaminopimelate decarboxylase, EC 4.1.1.20
   H+ + Meso-2,6-Diaminoheptanedioate -> L-Lysine + CO2  (cytoplasm)
   Genes: G_XHF48974__46__1 or G_XHF45311__46__1

4. Lysine decarboxylase, EC 4.1.1.18
   H+ + L-Lysine -> 1,5-Diaminopentane + CO2  (cytoplasm)
   Genes: G_XHF44778__46__1

5. Lysine 2,3-aminomutase, EC 5.4.3.2
   L-Lysine <-> (3S)-3,6-Diaminohexanoate  (cytoplasm)
   Genes: G_XHF48341__46__1

6. L-allo-Threonine Aldolase
   L-Allo-threonine -> Glycine + Acetaldehyde  (cytoplasm)
   Genes: G_XHF46138__46__1 or G_XHF46803__46__1

7. Succinyldiaminopimelate transaminase, EC 2.6.1.17
   2-Oxoglutarate + N-Succinyl-LL-2,6-diaminoheptanedioate <-> L-Glutamate + N-Succinyl-2-L-amino-6-oxoheptanedioate  (cytoplasm)
   Genes: G_XHF48899__46__1

8. Aspartate kinase, EC 2.7.2.4
   L-Aspartate + ATP <-> ADP + 4-Phospho-L-aspartate  (cytoplasm)
   Genes: G_XHF43871__46__1

9. Aspartate-semialdehyde dehydrogenase, EC 1.2.1.11
   L-Aspartate 4-semialdehyde + Phosphate + NADP+ <-> H+ + NADPH + 4-Phospho-L-aspartate  (cytoplasm)
   Genes: G_XHF47323__46__1

10. L-allo-threonine dehydrogenase, EC 1.1.1.381
   NADP+ + L-Allo-threonine <-> H+ + L-2-Amino-3-oxobutanoate + NADPH  (cytoplasm)
   Genes: G_XHF45821__46__1

11. L-2-amino-3-oxobutanoate decarboxylation (spontaneous), EC 1.1.1.381
   H+ + L-2-Amino-3-oxobutanoate -> Aminoacetone + CO2  (cytoplasm)
   Genes: none (spontaneous)

12. Aminopropanol dehydrogenase reversible, EC 2.3.1.37, 1.1.1.75
   H+ + Aminoacetone + NADH <-> NAD+ + 1-Aminopropan-2-ol  (cytoplasm)
   Genes: G_XHF43741__46__1

13. Homoserine kinase, EC 2.7.1.39
   L-Homoserine + ATP -> H+ + ADP + O-Phospho-L-homoserine  (cytoplasm)
   Genes: G_XHF47301__46__1

14. Threonine synthase, EC 4.2.3.1
   H2O + O-Phospho-L-homoserine -> L-Threonine + Phosphate  (cytoplasm)
   Genes: G_XHF47082__46__1

15. Threonine aldolase, EC 4.1.2.5, 4.1.2.48
   L-Threonine -> Glycine + Acetaldehyde  (cytoplasm)
   Genes: G_XHF45433__46__1 or G_XHF45819__46__1 or G_XHF46803__46__1

16. Homoserine dehydrogenase (NADPH), EC 1.1.1.3
   L-Homoserine + NADP+ <-> H+ + L-Aspartate 4-semialdehyde + NADPH  (cytoplasm)
   Genes: G_XHF47081__46__1 or G_XHF44959__46__1

17. Dihydrodipicolinate synthase
   L-Aspartate 4-semialdehyde + Pyruvate -> H+ + 2 H2O + 2,3-Dihydrodipicolinate  (cytoplasm)
   Genes: G_XHF43930__46__1

18. Dihydrodipicolinate reductase (NADPH), EC 1.3.1.26
   H+ + NADPH + 2,3-Dihydrodipicolinate -> NADP+ + 2,3,4,5-Tetrahydrodipicolinate  (cytoplasm)
   Genes: G_XHF46530__46__1

19. Tetrahydrodipicolinate succinylase, EC 2.3.1.117
   H2O + 2,3,4,5-Tetrahydrodipicolinate + Succinyl-CoA -> N-Succinyl-2-L-amino-6-oxoheptanedioate + CoA  (cytoplasm)
   Genes: G_XHF45823__46__1 or G_XHF48900__46__1

Subsystem: Threonine and Lysine Metabolism